One subsystem of gapseq_com (YunliEricHsieh/IMIC), a genome-scale metabolic model of an organism or community that the file does not name: 18 reactions and 19 genes.
The model file names no subsystems; reactions are grouped by the subsystem or pathway that their identifiers have in BiGG, VMH, KEGG or MetaCyc, so a group may be only a fragment of its pathway.

reaction | equation | compartment | EC | gene rule | PMID
D-glyceraldehyde-3-phosphate aldose-ketose-isomerase | Glyceraldehyde3-phosphate-c0 → Glycerone-phosphate-c0 | c 8 | - | HLX50_21900 | -
D-glyceraldehyde-3-phosphate aldose-ketose-isomerase | Glycerone-phosphate-c0 → Glyceraldehyde3-phosphate-c0 | c 8 | - | HLX50_07855 | -
D-glyceraldehyde-3-phosphate:NAD+ oxidoreductase (phosphorylating) | Glyceraldehyde3-phosphate-c0 + NAD-c0 + Phosphate-c0 → H+-c0 + NADH-c0 + 1,3-Bisphospho-D-glycerate-c0 | c 8 | - | HLX50_07235 | -
D-glyceraldehyde-3-phosphate:NAD+ oxidoreductase (phosphorylating) | H+-c0 + NADH-c0 + 1,3-Bisphospho-D-glycerate-c0 → Glyceraldehyde3-phosphate-c0 + NAD-c0 + Phosphate-c0 | c 8 | - | HLX50_11865 | -
D-fructose-1,6-bisphosphate D-glyceraldehyde-3-phosphate-lyase (glycerone-phosphate-forming) | Glyceraldehyde3-phosphate-c0 + Glycerone-phosphate-c0 → D-fructose-1,6-bisphosphate-c0 | c 8 | - | HLX50_00995 | -
D-fructose-1,6-bisphosphate D-glyceraldehyde-3-phosphate-lyase (glycerone-phosphate-forming) | D-fructose-1,6-bisphosphate-c0 → Glyceraldehyde3-phosphate-c0 + Glycerone-phosphate-c0 | c 8 | - | HLX50_03260 or HLX50_14990 or HLX50_20295 or HLX50_22670 | -
Sedoheptulose 1,7-bisphosphate D-glyceraldehyde-3-phosphate-lyase | D-Erythrose4-phosphate-c0 + Glycerone-phosphate-c0 → Sedoheptulose 1,7-bisphosphate-c0 | c 8 | - | HLX50_20590 | -
Sedoheptulose 1,7-bisphosphate D-glyceraldehyde-3-phosphate-lyase | Sedoheptulose 1,7-bisphosphate-c0 → D-Erythrose4-phosphate-c0 + Glycerone-phosphate-c0 | c 8 | - | HLX50_07790 | -
D-Fructose 1-phosphate D-glyceraldehyde-3-phosphate-lyase | D-Glyceraldehyde-c0 + Glycerone-phosphate-c0 → D-fructose-1-phosphate-c0 | c 8 | - | HLX50_05355 or HLX50_09775 or HLX50_10420 or HLX50_18945 or HLX50_19225 | -
D-Fructose 1-phosphate D-glyceraldehyde-3-phosphate-lyase | D-fructose-1-phosphate-c0 → D-Glyceraldehyde-c0 + Glycerone-phosphate-c0 | c 8 | - | - | -
ATP:3-phospho-D-glycerate 1-phosphotransferase | 1,3-Bisphospho-D-glycerate-c0 + ADP-c0 → ATP-c0 + 3-Phosphoglycerate-c0 | c 8 | - | HLX50_07235 | -
ATP:3-phospho-D-glycerate 1-phosphotransferase | ATP-c0 + 3-Phosphoglycerate-c0 → 1,3-Bisphospho-D-glycerate-c0 + ADP-c0 | c 8 | - | HLX50_05355 or HLX50_09775 or HLX50_10420 or HLX50_18945 or HLX50_19225 | -
D-ribose-5-phosphate aldose-ketose-isomerase | ribose-5-phosphate-c0 → D-Ribulose5-phosphate-c0 | c 8 | - | HLX50_07895 or HLX50_19220 | -
D-Ribulose-5-phosphate 3-epimerase | D-Ribulose5-phosphate-c0 → D-Xylulose5-phosphate-c0 | c 8 | - | HLX50_05355 or HLX50_09775 or HLX50_10420 or HLX50_18945 or HLX50_19225 | -
D-Ribulose-5-phosphate 3-epimerase | D-Xylulose5-phosphate-c0 → D-Ribulose5-phosphate-c0 | c 8 | - | HLX50_05355 or HLX50_09775 or HLX50_10420 or HLX50_18945 or HLX50_19225 | -
D-ribose-5-phosphate aldose-ketose-isomerase | D-Ribulose5-phosphate-c0 → ribose-5-phosphate-c0 | c 8 | - | HLX50_05355 or HLX50_09775 or HLX50_10420 or HLX50_18945 or HLX50_19225 | -
Ribulose Phosphate 3 Epimerase | L-ribulose-5-phosphate-c0 → L-Xylulose 5-phosphate-c0 | c 8 | - | HLX50_02025 | -
Ribulose Phosphate 3 Epimerase | L-Xylulose 5-phosphate-c0 → L-ribulose-5-phosphate-c0 | c 8 | - | - | -

Genes: HLX50_21900, HLX50_07895, HLX50_19220, HLX50_07235, HLX50_03260, HLX50_14990, HLX50_20295, HLX50_22670, HLX50_05355, HLX50_09775, HLX50_10420, HLX50_18945, HLX50_19225, HLX50_07790, HLX50_02025, HLX50_07855, HLX50_11865, HLX50_00995, HLX50_20590

Subsystem: formaldehyde assimilation III (dihydroxyacetone cycle)